Nitrogen cycle - Streptomyces endophytica
KEGG pathway seng01310
Organism: Streptomyces endophytica (Prokaryotes > Bacteria > Actinomycetota > Streptomyces)
Derived from the reference map by orthology, which does not show that the pathway is active here.
Class: Pathway map

[Reactions]
- Nitrite => Ammonia. Ammonia + 3 NAD+ + 2 H2O <=> Nitrite + 3 NADH + 3 H+ (R00787, EC 1.7.1.15). Catalysed by nitrite reductase (NADH) large subunit: nirB (OJ254_15730); nitrite reductase (NADH) small subunit: nirD (OJ254_15725).
